1407462.3 (emmamglass/Bacterial_Pathogens_GENRE_Database): Inositol phosphate metabolism
Organism: Helicobacter pylori BM012A
3 reactions and 1 gene.
The model file names no subsystems; reactions are grouped by the subsystem or pathway that their identifiers have in BiGG, VMH, KEGG or MetaCyc, so a group may be only a fragment of its pathway.
Gene identifiers with a prefix, such as bsau:DWV08_14330, appear to be sequence matches in KEGG and can belong to other species.

1. D-Chiro-Inositol:Nad+ Oxidoreductase, EC 1.1.1.18, 1.1.1.369
   (+)-chiro-inositol + NAD <=> (2R,3R,4S,5S,6R)-2,3,4,5,6-pentahydroxycyclohexanone + NADH + H+  (cytosol)
   Genes: bsau:DWV08_14330

2. CDPdiacylglycerol:myo-inositol 3-phosphatidyltransferase, EC 2.7.8.11
   L-Inositol + CDP-diacylglycerol <=> 1-Phosphatidyl-myo-inositol + CMP + H+  (cytosol)

3. 1-Phosphatidyl-D-myo-inositol inositolphosphohydrolase, EC 3.1.4.3, 4.6.1.13
   H2O + 1-Phosphatidyl-myo-inositol <=> H+ + Inositol 1-phosphate + 1,2-Diacyl-sn-glycerol  (cytosol)